De Novo Triacylglycerol Biosynthesis TG(i-21:0/22:0/i-14:0) (PW149982)

Organism: Mus musculus
Category: Metabolic
Propagated by homology from PW041951

Reactions among these elements
1. Dihydroxyacetone phosphate + NADH => Glycerol 3-phosphate + NAD; enzyme: Glycerol-3-phosphate dehydrogenase [NAD(+)], cytoplasmic (Gpd1)
2. Isoheneicosanoyl-CoA + Glycerol 3-phosphate => Coenzyme A + LysoPA(i-21:0/0:0); enzyme: Glycerol-3-phosphate acyltransferase (Gpam)
3. LysoPA(i-21:0/0:0) + Docosanoyl-CoA => Coenzyme A + PA(i-21:0/22:0); enzyme: 1-Acyl-sn-glycerol-3-phosphate acyltransferase
4. PA(i-21:0/22:0) + Water => DG(i-21:0/22:0/0:0) + Phosphate; enzyme: Phosphatidate phosphatase
5. DG(i-21:0/22:0/0:0) + Isotetradecanoyl-CoA => TG(i-21:0/22:0/i-14:0) + Coenzyme A; enzyme: Diacylglycerol O-acyltransferase

Proteins
Glycerol-3-phosphate dehydrogenase [NAD(+)], cytoplasmic (Gpd1, P13707)

Metabolites
Coenzyme A; DG(i-21:0/22:0/0:0); Dihydroxyacetone phosphate; Docosanoyl-CoA; Glycerol 3-phosphate; Hydrogen Ion; Isoheneicosanoyl-CoA; Isotetradecanoyl-CoA; LysoPA(i-21:0/0:0); NAD; NADH; PA(i-21:0/22:0); Phosphate; TG(i-21:0/22:0/i-14:0); Water

Description
A triglyceride (TG, triacylglycerol, TAG, or triacylglyceride) is an ester derived from glycerol and three fatty acids. Triglycerides are the main constituents of body fat in humans and other animals, as well as vegetable fat. They are also present in the blood to enable the bidirectional transference of adipose fat and blood glucose from the liver, and are a major component of human skin oils. (Wikipedia) De novo biosynthesis of triglycerides is also known as the phosphatidic acid pathway, and it is mainly associated with the liver and adipose tissue. All membrane-localized enzymes are coloured dark green in the image. First, dihydroxyacetone phosphate (or glycerone phosphate) from glycolysis is used by the cytosolic enzyme glycerol-3-phosphate dehydrogenase [NAD(+)] to synthesize sn-glycerol 3-phosphate. Second, the mitochondrial outer membrane enzyme glycerol-3-phosphate acyltransferase esterifies an acyl-group to the sn-1 position of sn-glycerol 3-phosphate to form 1-acyl-sn-glycerol 3-phosphate (lysophosphatidic acid or LPA). The next three steps are localized to the endoplasmic reticulum membrane. The enzyme 1-acyl-sn-glycerol-3-phosphate acyltransferase converts LPA into phosphatidic acid (1,2-diacyl-sn-glycerol 3-phosphate) by esterifying an acyl-group to the sn-2 position of the glycerol backbone. Next, magnesium-dependent phosphatidate phosphatase catalyzes the conversion of phosphatidic acid into diacylglycerol. Last, the enzyme diacylglycerol O-acyltransferase synthesizes triacylglycerol from diacylglycerol and a fatty acyl-CoA.